A KEGG organism pathway
Organism: Rhodococcus sp. PBTS 1 (Prokaryotes > Bacteria > Actinomycetota > Rhodococcus)
Genes are placed on KEGG's reference pathway by orthology. The organism may not use every step.

Reactions:
- D-Glucose 1-phosphate => dTDP-glucose. dTTP + D-Glucose 1-phosphate <=> Diphosphate + dTDP-glucose (R02328, EC 2.7.7.24). Catalysed by glucose-1-phosphate thymidylyltransferase: rmlA (A3Q40_03626).
- dTDP-glucose => dTDP-4-oxo-6-deoxy-D-glucose. dTDP-glucose <=> dTDP-4-oxo-6-deoxy-D-glucose + H2O (R06513, EC 4.2.1.46). Catalysed by dTDP-glucose 4,6-dehydratase: rmlB (A3Q40_03625).

Name of this pathway: Acarbose and validamycin biosynthesis - Rhodococcus sp. PBTS 1
KEGG pathway rhu00525
Class: Metabolism > Biosynthesis of other secondary metabolites
